EMBL GEMs Yersinia enterocolitica subsp enterocolitica 8081: Nucleotide Salvage Pathway
Organism: Yersinia enterocolitica subsp enterocolitica 8081
132 reactions and 84 genes.
The model file names no subsystems; reactions are grouped by the subsystem or pathway that their identifiers have in BiGG, VMH, KEGG or MetaCyc, so a group may be only a fragment of its pathway.

reaction | equation | compartment | EC | gene rule | PMID
23PDE2pp: 2',3'-cyclic-nucleotide phosphodiesterase (UMP) (periplasm) | 2',3'-Cyclic UMP + H2O -> 3'-UMP + H+ | periplasm | 3.1.4.16 | YP_001004772.1 | -
23PDE4pp: 2',3'-cyclic-nucleotide phosphodiesterase (CMP) (periplasm) | 2',3'-Cyclic CMP + H2O -> 3'-cmp + H+ | periplasm | 3.1.4.16 | YP_001004772.1 | -
3NTD4pp: 3'-nucleotidase (CMP) (periplasm) | 3'-cmp + H2O -> Cytidine + Phosphate | periplasm | 3.1.3.6 | YP_001004772.1 | -
23PDE7pp: 2',3'-cyclic-nucleotide phosphodiesterase (AMP) (periplasm) | 2',3'-Cyclic AMP + H2O -> 3'-AMP + H+ | periplasm | 3.1.4.16 | YP_001004772.1 | -
3NTD7pp: 3'-nucleotidase (AMP) (periplasm) | 3'-AMP + H2O -> Adenosine + Phosphate | periplasm | 3.1.3.6 | YP_001004772.1 | -
23PDE9pp: 2',3'-cyclic-nucleotide phosphodiesterase (GMP) (periplasm) | 2',3'-Cyclic GMP + H2O -> 3'-GMP + H+ | periplasm | 3.1.4.16 | YP_001004772.1 | -
3NTD9pp: 3'-nucleotidase (GMP) (periplasm) | 3'-GMP + H2O -> Guanosine + Phosphate | periplasm | 3.1.3.6 | YP_001004772.1 | -
ADK1: Adenylate kinase | AMP + ATP <-> 2 ADP | cytosol | 2.7.4.3 | YP_001007271.1 | -
ADK3: Adentylate kinase (GTP) | AMP + GTP <-> ADP + GDP | cytosol | 2.7.4.4 | YP_001007271.1 | -
ADNCYC: Adenylate cyclase | ATP -> CAMP + Diphosphate | cytosol | 4.6.1.1 | YP_001004577.1 or YP_001007071.1 | -
PDE1: 3',5'-cyclic-nucleotide phosphodiesterase | CAMP + H2O -> AMP + H+ | cytosol | 3.1.4.53 | YP_001005739.1 or YP_001006506.1 or YP_001007145.1 or YP_001007818.1 | -
ADPRDP: ADPribose diphosphatase | ADPribose + H2O -> AMP + 2 H+ + Alpha-D-Ribose 5-phosphate | cytosol | 3.6.1.13 | YP_001007820.1 or YP_001008127.1 | -
AMPN: AMP nucleosidase | AMP + H2O -> Adenine + Alpha-D-Ribose 5-phosphate | cytosol | 3.2.2.4 | YP_001006298.1 | -
ADPT: Adenine phosphoribosyltransferase | Adenine + 5-Phospho-alpha-D-ribose 1-diphosphate -> AMP + Diphosphate | cytosol | 2.4.2.8 | YP_001007276.1 | -
PUNP1: Purine-nucleoside phosphorylase (Adenosine) | Adenosine + Phosphate <-> Adenine + Alpha-D-Ribose 1-phosphate | cytosol | 2.4.2.1 | YP_001004931.1 | -
PUNP2: Purine-nucleoside phosphorylase (Deoxyadenosine) | Deoxyadenosine + Phosphate <-> 2-Deoxy-D-ribose 1-phosphate + Adenine | cytosol | 2.4.2.1 | YP_001004931.1 | -
DURIPP: Deoxyuridine phosphorylase | Deoxyuridine + Phosphate <-> 2-Deoxy-D-ribose 1-phosphate + Uracil | cytosol | 2.4.2.4 | YP_001004929.1 or YP_001004931.1 | -
PUNP4: Purine-nucleoside phosphorylase (Deoxyguanosine) | Deoxyguanosine + Phosphate <-> 2-Deoxy-D-ribose 1-phosphate + Guanine | cytosol | 2.4.2.4 | YP_001004931.1 | -
PUNP6: Purine-nucleoside phosphorylase (Deoxyinosine) | Deoxyinosine + Phosphate <-> 2-Deoxy-D-ribose 1-phosphate + Hypoxanthine | cytosol | 2.4.2.4 | YP_001004931.1 | -
TMDPP: Thymidine phosphorylase | Phosphate + Thymidine <-> 2-Deoxy-D-ribose 1-phosphate + Thymine | cytosol | 2.4.2.4 | YP_001004929.1 | -
HXPRT: Hypoxanthine phosphoribosyltransferase (Hypoxanthine) | Hypoxanthine + 5-Phospho-alpha-D-ribose 1-diphosphate -> IMP + Diphosphate | cytosol | 2.4.2.8 | YP_001005058.1 or YP_001007381.1 | -
NTD11: 5'-nucleotidase (IMP) | H2O + IMP -> Inosine + Phosphate | cytosol | 3.1.3.5 | YP_001005113.1 or YP_001007248.1 | -
INSK: Insosine kinase | ATP + Inosine -> ADP + H+ + IMP | cytosol | 2.7.1.73 | YP_001007251.1 | -
PUNP5: Purine-nucleoside phosphorylase (Inosine) | Inosine + Phosphate <-> Hypoxanthine + Alpha-D-Ribose 1-phosphate | cytosol | 2.4.2.15 | YP_001004931.1 | -
PUNP3: Purine-nucleoside phosphorylase (Guanosine) | Guanosine + Phosphate <-> Guanine + Alpha-D-Ribose 1-phosphate | cytosol | 2.4.2.15 | YP_001004931.1 | -
GUAPRT: Guanine phosphoribosyltransferase | Guanine + 5-Phospho-alpha-D-ribose 1-diphosphate -> GMP + Diphosphate | cytosol | 2.4.2.8 | YP_001005058.1 or YP_001007381.1 | -
GK1: Guanylate kinase (GMP:ATP) | ATP + GMP <-> ADP + GDP | cytosol | 2.7.4.8 | YP_001004443.1 | -
NTD9: 5'-nucleotidase (GMP) | GMP + H2O -> Guanosine + Phosphate | cytosol | 3.1.3.5 | YP_001005113.1 or YP_001007128.1 or YP_001007248.1 | -
GSNK: Guanosine kinase | ATP + Guanosine -> ADP + GMP + H+ | cytosol | 2.7.1.73 | YP_001007251.1 | -
PUNP7: Purine-nucleoside phosphorylase (Xanthosine) | Phosphate + Xanthosine <-> Alpha-D-Ribose 1-phosphate + Xanthine | cytosol | 2.4.2.1 | YP_001004931.1 | -
PYNP2r: Pyrimidine-nucleoside phosphorylase (uracil) | Phosphate + Uridine <-> Alpha-D-Ribose 1-phosphate + Uracil | cytosol | 2.4.2.3 | YP_001004637.1 | -
PYROX: Pyrimidine oxygenase | H+ + NADH + O2 + Uracil -> NAD+ + Ureidoacrylate peracid | cytosol | - | YP_001006200.1 and YP_001006205.1 | -
URACPAH: Peroxyureidoacrylate hydrolase | H2O + Ureidoacrylate peracid -> Carbamate + H+ + Peroxyaminoacrylate | cytosol | 3.5.1.110 | YP_001006204.1 | -
CBMD: Carbamate deaminase | Carbamate + 2 H+ -> CO2 + Ammonium | cytosol | 4.2.1.104 | none (spontaneous) | -
POAACR: Peroxyaminoacrylate reductase | NADH + Peroxyaminoacrylate -> 3-Aminoacrylate + H2O + NAD+ | cytosol | - | YP_001006203.1 | -
3AMACHYD: 3-aminoacrylate hydrolase | 3-Aminoacrylate + H+ + H2O -> Malonate semialdehyde + Ammonium | cytosol | 3.5.1.- | YP_001006202.1 | -
MSAR: Malonic semialdehyde reductase | H+ + Malonate semialdehyde + NADPH -> 3-Hydroxypropanoate + NADP+ | cytosol | 1.1.1.298 | YP_001006201.1 or YP_001006278.1 | -
UPPRT: Uracil phosphoribosyltransferase | 5-Phospho-alpha-D-ribose 1-diphosphate + Uracil -> Diphosphate + UMP | cytosol | 2.4.2.9 | YP_001005456.1 | -
NTD2: 5'-nucleotidase (UMP) | H2O + UMP -> Phosphate + Uridine | cytosol | 3.1.3.5 | YP_001005113.1 or YP_001006307.1 or YP_001007128.1 or YP_001007248.1 | -
URIK2: Uridine kinase (GTP:Uridine) | GTP + Uridine -> GDP + H+ + UMP | cytosol | 2.7.1.48 | YP_001006973.1 | -
UMPK: UMP kinase | ATP + UMP <-> ADP + UDP | cytosol | 2.7.4.4 | YP_001005834.1 or YP_001007456.1 | -
XPPT: Xanthine phosphoribosyltransferase | 5-Phospho-alpha-D-ribose 1-diphosphate + Xanthine -> Diphosphate + Xanthosine 5'-phosphate | cytosol | 2.4.2.8 | YP_001007381.1 | -
NTD10: 5'-nucleotidase (XMP) | H2O + Xanthosine 5'-phosphate -> Phosphate + Xanthosine | cytosol | 3.1.3.5 | YP_001005113.1 or YP_001007128.1 or YP_001007248.1 | -
ATPHs: ATP amine hydrolysis (spontaneous) | ATP + H+ + H2O -> ITP + Ammonium | cytosol | 3.5.4.18 | none (spontaneous) | -
ADK4: Adentylate kinase (ITP) | AMP + ITP <-> ADP + IDP | cytosol | - | YP_001007271.1 | -
NTP10: Nucleoside-triphosphatase (ITP) | H2O + ITP -> H+ + IDP + Phosphate | cytosol | 3.6.1.5 | YP_001004744.1 or YP_001004946.1 | -
NTPP9: Nucleoside triphosphate pyrophosphorylase (itp) | H2O + ITP -> H+ + IMP + Diphosphate | cytosol | 3.6.1.8 | YP_001007603.1 | -
CSND: Cytosine deaminase | Cytosine + H+ + H2O -> Ammonium + Uracil | cytosol | 3.5.4.1 | YP_001005364.1 or YP_001008109.1 | -
CYTK1: Cytidylate kinase (CMP) | ATP + CMP <-> ADP + CDP | cytosol | 2.7.4.25 | YP_001005834.1 | -
NDPK3: Nucleoside-diphosphate kinase (ATP:CDP) | ATP + CDP <-> ADP + CTP | cytosol | 2.7.4.6 | YP_001005401.1 or YP_001007271.1 | -
NTP5: Nucleoside-triphosphatase (CTP) | CTP + H2O -> CDP + H+ + Phosphate | cytosol | 3.6.1.5 | YP_001004744.1 | -
RNDR3: Ribonucleoside-diphosphate reductase (CDP) | CDP + Reduced thioredoxin -> DCDP + H2O + Oxidized thioredoxin | cytosol | 1.17.4.1 | YP_001004558.1 or YP_001007419.1 or (YP_001005705.1 and YP_001005706.1) or (YP_001004558.1 and YP_001005705.1 and YP_001005706.1) or (YP_001005623.1 and YP_001005705.1 and YP_001005706.1) | -
NDPK7: Nucleoside-diphosphate kinase (ATP:dCDP) | ATP + DCDP <-> ADP + DCTP | cytosol | 2.7.4.6 | YP_001005401.1 or YP_001007271.1 | -
DCTPD: DCTP deaminase | DCTP + H+ + H2O -> DUTP + Ammonium | cytosol | 3.5.4.13 | YP_001006972.1 | -
DUTPDP: DUTP diphosphatase | DUTP + H2O -> DUMP + H+ + Diphosphate | cytosol | 3.6.1.23 | YP_001004455.1 | -
NTD1: 5'-nucleotidase (dUMP) | DUMP + H2O -> Deoxyuridine + Phosphate | cytosol | 3.1.3.89 | YP_001005113.1 or YP_001005657.1 or YP_001006307.1 or YP_001007128.1 or YP_001007248.1 | -
DURIK1: Deoxyuridine kinase (ATP:Deoxyuridine) | ATP + Deoxyuridine -> ADP + DUMP + H+ | cytosol | 2.7.1.21 | YP_001006473.1 | -
TMDS: Thymidylate synthase | DUMP + 5,10-Methylenetetrahydrofolate -> 7,8-Dihydrofolate + DTMP | cytosol | 2.1.1.45 | YP_001007220.1 or YP_001007490.1 | -
DTMPK: DTMP kinase | ATP + DTMP <-> ADP + DTDP | cytosol | 2.7.4.9 | YP_001005929.1 | -
NDPK4: Nucleoside-diphosphate kinase (ATP:dTDP) | ATP + DTDP <-> ADP + DTTP | cytosol | 2.7.4.6 | YP_001005401.1 or YP_001007271.1 | -
NTPP7: Nucleoside triphosphate pyrophosphorylase (dttp) | DTTP + H2O -> DTMP + H+ + Diphosphate | cytosol | 3.6.1.19 | YP_001005089.1 | -
NTD5: 5'-nucleotidase (dTMP) | DTMP + H2O -> Phosphate + Thymidine | cytosol | 3.1.3.89 | YP_001005113.1 or YP_001005657.1 or YP_001006307.1 or YP_001007128.1 or YP_001007248.1 | -
TMDK1: Thymidine kinase (ATP:thymidine) | ATP + Thymidine -> ADP + DTMP + H+ | cytosol | 2.7.1.21 | YP_001006473.1 | -
URIDK2r: Uridylate kinase (dUMP) | ATP + DUMP <-> ADP + DUDP | cytosol | 2.7.4.9 | YP_001007456.1 | -
NDPK6: Nucleoside-diphosphate kinase (ATP:dUDP) | ATP + DUDP <-> ADP + DUTP | cytosol | 2.7.4.6 | YP_001005401.1 or YP_001007271.1 | -
NTPP3: Nucleoside triphosphate pyrophosphorylase (dctp) | DCTP + H2O -> DCMP + H+ + Diphosphate | cytosol | 3.6.1.65 | YP_001005089.1 or YP_001006483.1 | -
NTD3: 5'-nucleotidase (dCMP) | DCMP + H2O -> Deoxycytidine + Phosphate | cytosol | 3.1.3.89 | YP_001005113.1 or YP_001005657.1 or YP_001007128.1 or YP_001007248.1 | -
DCYTD: Deoxycytidine deaminase | Deoxycytidine + H+ + H2O -> Deoxyuridine + Ammonium | cytosol | 3.5.4.5 | YP_001006982.1 | -
RNDR3b: Ribonucleoside-diphosphate reductase (CDP) (glutaredoxin) | CDP + Glutaredoxin (reduced) -> DCDP + Glutaredoxin (oxidized) + H2O | cytosol | - | (YP_001004473.1 and YP_001005264.1 and YP_001005265.1) or (YP_001005264.1 and YP_001005265.1 and YP_001005786.1) or (YP_001005264.1 and YP_001005265.1 and YP_001006395.1) | -
NTPP4: Nucleoside triphosphate pyrophosphorylase (ctp) | CTP + H2O -> CMP + H+ + Diphosphate | cytosol | 3.6.1.8 | YP_001005089.1 or YP_001006483.1 | -
RNTR3: Ribonucleoside triphosphate reductase  CTP | CTP + Reduced thioredoxin -> DCTP + H2O + Oxidized thioredoxin | cytosol | 1.17.4.2 | YP_001004848.1 | -
RNTR3c: Ribonucleoside-triphosphate reductase (CTP) (flavodoxin) | CTP + Flavodoxin (reduced) - obsolete -> DCTP + H2O + Flavodoxin (oxidized) - obsolete | cytosol | - | (YP_001004848.1 and YP_001007161.1) or (YP_001004848.1 and YP_001007550.1) or (YP_001004490.1 and YP_001004847.2 and YP_001004848.1 and YP_001007161.1) or (YP_001004490.1 and YP_001004847.2 and YP_001004848.1 and YP_001007550.1) | -
RNTR3c2: Ribonucleoside-triphosphate reductase (CTP) (flavodoxin) | CTP + 2 Flavodoxin reduced + 2 H+ -> DCTP + 2 Flavodoxin semi oxidized + H2O | cytosol | - | YP_001004848.1 and YP_001007161.1 | -
DGUNC: Diguanylate cyclase | 2 GTP -> 2 Diphosphate + Cyclic diguanosine monophosphate | cytosol | - | YP_001004422.1 or YP_001004886.1 or YP_001004887.1 or YP_001004917.1 or YP_001004941.1 or YP_001005024.1 or YP_001006027.1 or YP_001006117.1 or YP_001007199.1 or YP_001007534.1 or YP_001007756.1 or YP_001007969.1 | -
GTPHs: GTP amine hydrolysis (spontaneous) | GTP + H+ + H2O -> Ammonium + XTP | cytosol | - | none (spontaneous) | -
NTPP11: Nucleoside triphosphate pyrophosphorylase (xtp) | H2O + XTP -> H+ + Diphosphate + Xanthosine 5'-phosphate | cytosol | 3.6.1.66 | YP_001007603.1 | -
LDGUNPD: Linear diguanylate phosphodiesterase | H2O + 5-Phosphoguanylyl(3->5)guanosine -> 2 GMP + H+ | cytosol | - | - | -
NDPK1: Nucleoside-diphosphate kinase (ATP:GDP) | ATP + GDP <-> ADP + GTP | cytosol | 2.7.4.6 | YP_001005401.1 or YP_001007271.1 | -
NDPK2: Nucleoside-diphosphate kinase (ATP:UDP) | ATP + UDP <-> ADP + UTP | cytosol | 2.7.4.6 | YP_001005401.1 or YP_001007271.1 | -
NTPP8: Nucleoside triphosphate pyrophosphorylase (utp) | H2O + UTP -> H+ + Diphosphate + UMP | cytosol | 3.6.1.8 | YP_001005089.1 | -
RNTR4: Ribonucleoside triphosphate reductase  UTP | Reduced thioredoxin + UTP -> DUTP + H2O + Oxidized thioredoxin | cytosol | 1.17.4.2 | YP_001004848.1 | -
RNTR4c: Ribonucleoside-triphosphate reductase (UTP) (flavodoxin) | UTP + Flavodoxin (reduced) - obsolete -> DUTP + H2O + Flavodoxin (oxidized) - obsolete | cytosol | - | (YP_001004848.1 and YP_001007161.1) or (YP_001004848.1 and YP_001007550.1) or (YP_001004490.1 and YP_001004847.2 and YP_001004848.1 and YP_001007161.1) or (YP_001004490.1 and YP_001004847.2 and YP_001004848.1 and YP_001007550.1) | -
RNTR4c2: Ribonucleoside-triphosphate reductase (UTP) (flavodoxin) | 2 Flavodoxin reduced + 2 H+ + UTP -> DUTP + 2 Flavodoxin semi oxidized + H2O | cytosol | - | YP_001004848.1 and YP_001007161.1 | -
NNATr: Nicotinate-nucleotide adenylyltransferase | ATP + H+ + Nicotinate D-ribonucleotide <-> Deamino-NAD+ + Diphosphate | cytosol | 2.7.7.18 | YP_001007188.1 | -
NTD10pp: 5'-nucleotidase (XMP) | H2O + Xanthosine 5'-phosphate -> Phosphate + Xanthosine | periplasm | 3.1.3.5 | YP_001007248.1 | -
NTD11pp: 5'-nucleotidase (IMP) | H2O + IMP -> Inosine + Phosphate | periplasm | 3.1.3.5 | YP_001007248.1 | -
NTD12pp: 5'-nucleotidase (dIMP) (periplasm) | DIMP + H2O -> Deoxyinosine + Phosphate | periplasm | - | YP_001007248.1 | -
NTD1pp: 5'-nucleotidase (dUMP) | DUMP + H2O -> Deoxyuridine + Phosphate | periplasm | 3.1.3.89 | YP_001007248.1 | -
NTD2pp: 5'-nucleotidase (UMP) | H2O + UMP -> Phosphate + Uridine | periplasm | 3.1.3.5 | YP_001007248.1 | -
NTD3pp: 5'-nucleotidase (dCMP) | DCMP + H2O -> Deoxycytidine + Phosphate | periplasm | 3.1.3.89 | YP_001007248.1 | -
NTD4: 5'-nucleotidase (CMP) | CMP + H2O -> Cytidine + Phosphate | cytosol | 3.1.3.91 | YP_001005113.1 or YP_001007128.1 or YP_001007248.1 | -
CYTD: Cytidine deaminase | Cytidine + H+ + H2O -> Ammonium + Uridine | cytosol | 3.5.4.5 | YP_001006982.1 | -
CYTDK2: Cytidine kinase (GTP) | Cytidine + GTP -> CMP + GDP + H+ | cytosol | 2.7.1.48 | YP_001006973.1 | -
NTD4pp: 5'-nucleotidase (CMP) | CMP + H2O -> Cytidine + Phosphate | periplasm | 3.1.3.91 | YP_001007248.1 | -
NTD5pp: 5'-nucleotidase (dTMP) | DTMP + H2O -> Phosphate + Thymidine | periplasm | 3.1.3.89 | YP_001007248.1 | -
NTD6pp: 5'-nucleotidase (dAMP) | DAMP + H2O -> Deoxyadenosine + Phosphate | periplasm | 3.1.3.89 | YP_001007248.1 | -
NTD7: 5'-nucleotidase (AMP) | AMP + H2O -> Adenosine + Phosphate | cytosol | 3.1.3.5 | YP_001005113.1 or YP_001007128.1 or YP_001007248.1 | -
ADA: Adenosine deaminase | Adenosine + H+ + H2O -> Inosine + Ammonium | cytosol | 3.5.4.4 | YP_001006261.1 | -
ADNK1: Adenosine kinase | Adenosine + ATP -> ADP + AMP + H+ | cytosol | 2.7.1.74 | YP_001007271.1 | -
NTD7pp: 5'-nucleotidase (AMP) | AMP + H2O -> Adenosine + Phosphate | periplasm | 3.1.3.5 | YP_001007248.1 | -
NTD8pp: 5'-nucleotidase (dGMP) | DGMP + H2O -> Deoxyguanosine + Phosphate | periplasm | 3.1.3.89 | YP_001007248.1 | -
NTD9pp: 5'-nucleotidase (GMP) | GMP + H2O -> Guanosine + Phosphate | periplasm | 3.1.3.5 | YP_001007248.1 | -
NTP3: Nucleoside-triphosphatase (GTP) | GTP + H2O -> GDP + H+ + Phosphate | cytosol | 3.6.5.6 | YP_001004744.1 | -
NTP3pp: Nucleoside-triphosphatase (GTP) (periplasm) | GTP + H2O -> GDP + H+ + Phosphate | periplasm | 3.6.5.6 | YP_001006799.1 | -
NTPP2: Nucleoside triphosphate pyrophosphorylase (gtp) | GTP + H2O -> GMP + H+ + Diphosphate | cytosol | 3.6.1.8 | YP_001005031.1 or YP_001005089.1 | -
NTPP6: Nucleoside triphosphate pyrophosphorylase (atp) | ATP + H2O -> AMP + H+ + Diphosphate | cytosol | 3.6.1.8 | YP_001005089.1 | -
NTPTP2: Nucleoside triphosphate tripolyhydrolase | GTP + H2O -> Guanosine + Inorganic triphosphate | cytosol | - | YP_001005084.1 | -
RNDR1: Ribonucleoside-diphosphate reductase (ADP) | ADP + Reduced thioredoxin -> DADP + H2O + Oxidized thioredoxin | cytosol | 1.17.4.1 | YP_001004558.1 or YP_001007419.1 or (YP_001005705.1 and YP_001005706.1) or (YP_001004558.1 and YP_001005705.1 and YP_001005706.1) or (YP_001005623.1 and YP_001005705.1 and YP_001005706.1) | -
DADK: Deoxyadenylate kinase | ATP + DAMP <-> ADP + DADP | cytosol | 2.7.4.3 | YP_001007271.1 or YP_001007832.1 | -
NDPK8: Nucleoside-diphosphate kinase (ATP:dADP) | ATP + DADP <-> ADP + DATP | cytosol | 2.7.4.6 | YP_001005401.1 or YP_001007271.1 | -
DATPHs: DATP amine hydrolysis (spontaneous) | DATP + H+ + H2O -> DITP + Ammonium | cytosol | - | none (spontaneous) | -
NTPP10: Nucleoside triphosphate pyrophosphorylase (ditp) | DITP + H2O -> DIMP + H+ + Diphosphate | cytosol | 3.6.1.66 | YP_001007603.1 | -
NTD12: 5'-nucleotidase (dIMP) | DIMP + H2O -> Deoxyinosine + Phosphate | cytosol | - | YP_001005113.1 or YP_001005657.1 | -
NTPP5: Nucleoside triphosphate pyrophosphorylase (datp) | DATP + H2O -> DAMP + H+ + Diphosphate | cytosol | 3.6.1.19 | YP_001005089.1 or YP_001006615.1 | -
NTD6: 5'-nucleotidase (dAMP) | DAMP + H2O -> Deoxyadenosine + Phosphate | cytosol | 3.1.3.89 | YP_001005113.1 or YP_001005657.1 or YP_001007128.1 or YP_001007248.1 | -
DADA: Deoxyadenosine deaminase | Deoxyadenosine + H+ + H2O -> Deoxyinosine + Ammonium | cytosol | 3.5.4.4 | YP_001006261.1 | -
RNDR1b: Ribonucleoside-diphosphate reductase (ADP) (glutaredoxin) | ADP + Glutaredoxin (reduced) -> DADP + Glutaredoxin (oxidized) + H2O | cytosol | - | (YP_001004473.1 and YP_001005264.1 and YP_001005265.1) or (YP_001005264.1 and YP_001005265.1 and YP_001005786.1) or (YP_001005264.1 and YP_001005265.1 and YP_001006395.1) | -
RNDR2: Ribonucleoside-diphosphate reductase (GDP) | GDP + Reduced thioredoxin -> DGDP + H2O + Oxidized thioredoxin | cytosol | 1.17.4.1 | YP_001004558.1 or YP_001007419.1 or (YP_001005705.1 and YP_001005706.1) or (YP_001004558.1 and YP_001005705.1 and YP_001005706.1) or (YP_001005623.1 and YP_001005705.1 and YP_001005706.1) | -
DGK1: Deoxyguanylate kinase (dGMP:ATP) | ATP + DGMP <-> ADP + DGDP | cytosol | 2.7.4.8 | YP_001004443.1 | -
NDPK5: Nucleoside-diphosphate kinase (ATP:dGDP) | ATP + DGDP <-> ADP + DGTP | cytosol | 2.7.4.6 | YP_001005401.1 or YP_001007271.1 | -
NTPP1: Nucleoside triphosphate pyrophosphorylase (dgtp) | DGTP + H2O -> DGMP + H+ + Diphosphate | cytosol | 3.6.1.19 | YP_001005031.1 or YP_001005089.1 | -
NTD8: 5'-nucleotidase (dGMP) | DGMP + H2O -> Deoxyguanosine + Phosphate | cytosol | 3.1.3.89 | YP_001005113.1 or YP_001005657.1 or YP_001007128.1 or YP_001007248.1 | -
NTPTP1: Nucleoside triphosphate tripolyhydrolase | DGTP + H2O -> Deoxyguanosine + Inorganic triphosphate | cytosol | 3.1.5.1 | YP_001005084.1 | -
RNDR2b: Ribonucleoside-diphosphate reductase (GDP) (glutaredoxin) | GDP + Glutaredoxin (reduced) -> DGDP + Glutaredoxin (oxidized) + H2O | cytosol | - | (YP_001004473.1 and YP_001005264.1 and YP_001005265.1) or (YP_001005264.1 and YP_001005265.1 and YP_001005786.1) or (YP_001005264.1 and YP_001005265.1 and YP_001006395.1) | -
RNDR4: Ribonucleoside-diphosphate reductase (UDP) | Reduced thioredoxin + UDP -> DUDP + H2O + Oxidized thioredoxin | cytosol | 1.17.4.1 | YP_001004558.1 or YP_001007419.1 or (YP_001005705.1 and YP_001005706.1) or (YP_001004558.1 and YP_001005705.1 and YP_001005706.1) or (YP_001005623.1 and YP_001005705.1 and YP_001005706.1) | -
RNDR4b: Ribonucleoside-diphosphate reductase (UDP) (glutaredoxin) | Glutaredoxin (reduced) + UDP -> DUDP + Glutaredoxin (oxidized) + H2O | cytosol | - | (YP_001004473.1 and YP_001005264.1 and YP_001005265.1) or (YP_001005264.1 and YP_001005265.1 and YP_001005786.1) or (YP_001005264.1 and YP_001005265.1 and YP_001006395.1) | -
RNTR1: Ribonucleoside triphosphate reductase  ATP | ATP + Reduced thioredoxin -> DATP + H2O + Oxidized thioredoxin | cytosol | 1.17.4.2 | YP_001004848.1 | -
RNTR1c: Ribonucleoside-triphosphate reductase (ATP) (flavodoxin) | ATP + Flavodoxin (reduced) - obsolete -> DATP + H2O + Flavodoxin (oxidized) - obsolete | cytosol | - | (YP_001004848.1 and YP_001007161.1) or (YP_001004848.1 and YP_001007550.1) or (YP_001004490.1 and YP_001004847.2 and YP_001004848.1 and YP_001007161.1) or (YP_001004490.1 and YP_001004847.2 and YP_001004848.1 and YP_001007550.1) | -
RNTR1c2: Ribonucleoside-triphosphate reductase (ATP) (flavodoxin) | ATP + 2 Flavodoxin reduced + 2 H+ -> DATP + 2 Flavodoxin semi oxidized + H2O | cytosol | - | YP_001004848.1 and YP_001007161.1 | -
RNTR2: Ribonucleoside triphosphate reductase  GTP | GTP + Reduced thioredoxin -> DGTP + H2O + Oxidized thioredoxin | cytosol | 1.17.4.2 | YP_001004848.1 | -
RNTR2c: Ribonucleoside-triphosphate reductase (GTP) (flavodoxin) | GTP + Flavodoxin (reduced) - obsolete -> DGTP + H2O + Flavodoxin (oxidized) - obsolete | cytosol | - | (YP_001004848.1 and YP_001007161.1) or (YP_001004848.1 and YP_001007550.1) or (YP_001004490.1 and YP_001004847.2 and YP_001004848.1 and YP_001007161.1) or (YP_001004490.1 and YP_001004847.2 and YP_001004848.1 and YP_001007550.1) | -
RNTR2c2: Ribonucleoside-triphosphate reductase (GTP) (flavodoxin) | 2 Flavodoxin reduced + GTP + 2 H+ -> DGTP + 2 Flavodoxin semi oxidized + H2O | cytosol | - | YP_001004848.1 and YP_001007161.1 | -

Genes: YP_001004772.1, YP_001006202.1, YP_001006261.1, YP_001007271.1, YP_001004577.1, YP_001007071.1, YP_001007820.1, YP_001008127.1, YP_001007276.1, YP_001006298.1, YP_001005364.1, YP_001008109.1, YP_001006982.1, YP_001006973.1, YP_001005834.1, YP_001007832.1, YP_001006972.1, YP_001004443.1, YP_001004422.1, YP_001004886.1, YP_001004887.1, YP_001004917.1, YP_001004941.1, YP_001005024.1, YP_001006027.1, YP_001006117.1, YP_001007199.1, YP_001007534.1, YP_001007756.1, YP_001007969.1, YP_001005929.1, YP_001006473.1, YP_001004929.1, YP_001004931.1, YP_001004455.1, YP_001007251.1, YP_001005058.1, YP_001007381.1, YP_001006201.1, YP_001006278.1, YP_001005401.1, YP_001007188.1, YP_001005113.1, YP_001005657.1, YP_001006307.1, YP_001007128.1, YP_001007248.1, YP_001004744.1, YP_001004946.1, YP_001006799.1, YP_001005031.1, YP_001005089.1, YP_001007603.1, YP_001006483.1, YP_001006615.1, YP_001005084.1, YP_001005739.1, YP_001006506.1, YP_001007145.1, YP_001007818.1, YP_001006203.1, YP_001004637.1, YP_001006200.1, YP_001006205.1, YP_001004558.1, YP_001007419.1, YP_001005705.1, YP_001005706.1, YP_001005623.1, YP_001004473.1, YP_001005264.1, YP_001005265.1, YP_001005786.1, YP_001006395.1, YP_001004848.1, YP_001007161.1, YP_001007550.1, YP_001004490.1, YP_001004847.2, YP_001007220.1, YP_001007490.1, YP_001007456.1, YP_001005456.1, YP_001006204.1